# Metabolic pathways - Sinorhizobium fredii USDA 257 (part 3 of 10)
KEGG pathway sfd01100
Organism: Sinorhizobium fredii USDA 257 (Prokaryotes > Bacteria > Alphaproteobacteria > Sinorhizobium)
Derived from the reference map by orthology, which does not show that the pathway is active here.

Trehalose biosynthesis, D-glucose-1P => trehalose (module M00565, complete in this genome):
Step 2: ADP-glucose <=> Amylose. ADP-glucose + Amylose <=> ADP + Amylose (R02421, EC 2.4.1.21). Catalysed by starch synthase: glgA1 (USDA257_c30330), glgA2 (USDA257_c53140).
Step 3: Amylose <=> Starch (R02110, EC 2.4.1.18). Catalysed by 1,4-alpha-glucan branching enzyme: glgB (USDA257_c53120).
Step 4: Starch <=> Maltodextrin. Starch + n H2O <=> (n+1) Maltodextrin (R11261, EC 3.2.1.68). Catalysed by isoamylase: glgX1 (USDA257_c30470).
Step 5: Maltodextrin <=> 1-alpha-D-[(1->4)-alpha-D-Glucosyl](n-1)-alpha-D-glucopyranoside (R01824, EC 5.4.99.15). Catalysed by (1->4)-alpha-D-glucan 1-alpha-D-glucosylmutase: treY (USDA257_c12840).
Step 6: 1-alpha-D-[(1->4)-alpha-D-Glucosyl](n-1)-alpha-D-glucopyranoside <=> alpha,alpha-Trehalose. 1-alpha-D-[(1->4)-alpha-D-Glucosyl](n-1)-alpha-D-glucopyranoside + H2O <=> alpha,alpha-Trehalose + Maltodextrin (R11256, EC 3.2.1.141). Catalysed by maltooligosyltrehalose trehalohydrolase: treZ (USDA257_c30460).

Betaine degradation, bacteria, betaine => pyruvate (module M00975, complete in this genome):
Step 1: Betaine <=> N,N-Dimethylglycine. Betaine + NADH + H+ + Oxygen <=> N,N-Dimethylglycine + NAD+ + Formaldehyde + H2O (R13016, EC 1.14.13.251). Catalysed by glycine betaine monooxygenase A: antA (USDA257_c05850), yeaW (USDA257_c26170); glycine betaine monooxygenase B: hcr1 (USDA257_c05860), hcr2 (USDA257_c26160).
Step 2: N,N-Dimethylglycine <=> Sarcosine. N,N-Dimethylglycine + Tetrahydrofolate + Electron-transferring flavoprotein <=> Sarcosine + 5,10-Methylenetetrahydrofolate + Reduced electron-transferring flavoprotein (R01565, EC 1.5.8.4). Catalysed by dimethylglycine dehydrogenase: gcvT5 (USDA257_c45740).
Step 3: Sarcosine <=> Glycine. Sarcosine + H2O + Oxygen <=> Glycine + Formaldehyde + Hydrogen peroxide (R00610, EC 1.5.3.1). Catalysed by sarcosine oxidase, subunit alpha: soxA (USDA257_c53200); sarcosine oxidase, subunit beta: soxB (USDA257_c53220); sarcosine oxidase, subunit delta: soxD (USDA257_c53210); sarcosine oxidase, subunit gamma: soxG (USDA257_c53190). Alternatively: Sarcosine + Tetrahydrofolate + Oxygen <=> Glycine + 5,10-Methylenetetrahydrofolate + Hydrogen peroxide (R12967, EC 1.5.3.24). Catalysed by sarcosine oxidase, subunit alpha: soxA; sarcosine oxidase, subunit beta: soxB; sarcosine oxidase, subunit delta: soxD; sarcosine oxidase, subunit gamma: soxG.
Step 4: Glycine <=> L-Serine. 5,10-Methylenetetrahydrofolate + Glycine + H2O <=> Tetrahydrofolate + L-Serine (R00945, EC 2.1.2.1). Catalysed by glycine hydroxymethyltransferase: glyA (USDA257_c09310).
Step 5: L-Serine <=> Pyruvate. L-Serine <=> Pyruvate + Ammonia (R00220, EC 4.3.1.17, 4.3.1.19). Catalysed by L-serine dehydratase: sdaA (USDA257_c34430); threonine dehydratase: tdcB1 (USDA257_c02170), psdht (USDA257_c17870), USDA257_c31370, ilvA (USDA257_c37030).

Adenine ribonucleotide degradation, AMP => Urate (module M00958, complete in this genome):
Step 1: AMP <=> IMP. Reaction R00181. No gene is listed for this step.
Step 2: IMP <=> Inosine. IMP + H2O <=> Inosine + Orthophosphate (R01126, EC 3.1.3.5). Catalysed by 5'/3'-nucleotidase: surE (USDA257_c35720); 5'-nucleotidase / UDP-sugar diphosphatase: yfkN2 (USDA257_c52710).
Step 3: From the substrate of step 1: AMP <=> Adenosine. AMP + H2O <=> Adenosine + Orthophosphate (R00183, EC 3.1.3.5). Catalysed by 5'/3'-nucleotidase: surE; 5'-nucleotidase / UDP-sugar diphosphatase: yfkN2.
Step 4: Adenosine <=> Inosine. Adenosine + H2O <=> Inosine + Ammonia (R01560, EC 3.5.4.4). Catalysed by adenosine deaminase: USDA257_c59600; purine-nucleoside/S-methyl-5'-thioadenosine phosphorylase / adenosine deaminase: USDA257_c46740.
Step 5: Inosine <=> Hypoxanthine. Inosine + Orthophosphate <=> Hypoxanthine + alpha-D-Ribose 1-phosphate (R01863, EC 2.4.2.1). Catalysed by purine-nucleoside phosphorylase: punA (USDA257_c59560); purine-nucleoside/S-methyl-5'-thioadenosine phosphorylase / adenosine deaminase: USDA257_c46740.
Step 6: Hypoxanthine <=> Xanthine. Hypoxanthine + NAD+ + H2O <=> Xanthine + NADH + H+ (R01768, EC 1.17.1.4). Catalysed by xanthine dehydrogenase YagR molybdenum-binding subunit: yagR1 (USDA257_c22460), yagR2 (USDA257_c51630); xanthine dehydrogenase YagS FAD-binding subunit: yagS1 (USDA257_c22470), yagS2 (USDA257_c51620); xanthine dehydrogenase small subunit: xdhB (USDA257_c09800), hcrC (USDA257_c47480); xanthine dehydrogenase large subunit: hcrA1 (USDA257_c09810), xdhA (USDA257_c47490); xanthine dehydrogenase YagT iron-sulfur-binding subunit: yagT1 (USDA257_c22480), yagT2 (USDA257_c51610).
Step 7: Xanthine <=> Urate. Xanthine + NAD+ + H2O <=> Urate + NADH + H+ (R02103, EC 1.17.1.4). Catalysed by xanthine dehydrogenase YagR molybdenum-binding subunit: yagR1, yagR2; xanthine dehydrogenase YagS FAD-binding subunit: yagS1, yagS2; xanthine dehydrogenase small subunit: xdhB, hcrC; xanthine dehydrogenase large subunit: hcrA1, xdhA; xanthine dehydrogenase YagT iron-sulfur-binding subunit: yagT1, yagT2.

Guanine ribonucleotide biosynthesis, IMP => GDP,GTP (module M00050, complete in this genome):
Step 1: IMP <=> Xanthosine 5'-phosphate. IMP + NAD+ + H2O <=> Xanthosine 5'-phosphate + NADH + H+ (R01130, EC 1.1.1.205). Catalysed by IMP dehydrogenase: guaB (USDA257_c04750).
Step 2: Xanthosine 5'-phosphate <=> GMP. ATP + Xanthosine 5'-phosphate + Ammonia <=> AMP + Diphosphate + GMP (R01230, EC 6.3.5.2). Catalysed by GMP synthase (glutamine-hydrolysing): USDA257_c55990, guaA2 (USDA257_c61600). Alternatively: ATP + Xanthosine 5'-phosphate + L-Glutamine + H2O <=> AMP + Diphosphate + GMP + L-Glutamate (R01231, EC 6.3.5.2). Catalysed by GMP synthase (glutamine-hydrolysing): USDA257_c55990, guaA2.
Step 3: GMP <=> GDP. ATP + GMP <=> ADP + GDP (R00332, EC 2.7.4.8). Catalysed by guanylate kinase: gmk (USDA257_c08700).
Step 4: GDP <=> GTP. ATP + GDP <=> ADP + GTP (R00330, EC 2.7.4.6). Catalysed by nucleoside-diphosphate kinase: ndk (USDA257_c08860).

Pyrimidine ribonucleotide biosynthesis, UMP => UDP/UTP,CDP/CTP (module M00052, complete in this genome):
Step 1: UMP <=> UDP. ATP + UMP <=> ADP + UDP (R00158, EC 2.7.4.22). Catalysed by uridylate kinase: pyrH (USDA257_c35370).
Step 2: UDP <=> UTP. ATP + UDP <=> ADP + UTP (R00156, EC 2.7.4.6). Catalysed by nucleoside-diphosphate kinase: ndk.
Step 3: UTP <=> CTP. ATP + UTP + Ammonia <=> ADP + Orthophosphate + CTP (R00571, EC 6.3.4.2). Catalysed by CTP synthase: pyrG (USDA257_c34760). Alternatively: ATP + UTP + L-Glutamine + H2O <=> ADP + Orthophosphate + CTP + L-Glutamate (R00573, EC 6.3.4.2). Catalysed by CTP synthase: pyrG.
Step 4: CTP <=> CDP. ATP + CDP <=> ADP + CTP (R00570, EC 2.7.4.6). Catalysed by nucleoside-diphosphate kinase: ndk.

Tyrosine degradation, tyrosine => homogentisate (module M00044, complete in this genome):
Step 1: L-Tyrosine <=> 3-(4-Hydroxyphenyl)pyruvate. L-Tyrosine + 2-Oxoglutarate <=> 3-(4-Hydroxyphenyl)pyruvate + L-Glutamate (R00734, EC 2.6.1.1, 2.6.1.57, 2.6.1.9). Catalysed by aspartate aminotransferase: aatB1 (USDA257_c25450), aatA (USDA257_c46530), aatB2 (USDA257_c58050); histidinol-phosphate aminotransferase: hisC1 (USDA257_c07800), hisC2 (USDA257_c50700), hisC3 (USDA257_c57070); aromatic-amino-acid transaminase: tatA2 (USDA257_c61570).
Step 2: 3-(4-Hydroxyphenyl)pyruvate <=> Homogentisate. 3-(4-Hydroxyphenyl)pyruvate + Oxygen <=> Homogentisate + CO2 (R02521, EC 1.13.11.27). Catalysed by 4-hydroxyphenylpyruvate dioxygenase: hpd (USDA257_c54160).
Step 3: Homogentisate <=> 4-Maleylacetoacetate. Homogentisate + Oxygen <=> 4-Maleylacetoacetate (R02519, EC 1.13.11.5). Catalysed by homogentisate 1,2-dioxygenase: hmgA (USDA257_c54130).
Step 4: 4-Maleylacetoacetate <=> 4-Fumarylacetoacetate (R03181, EC 5.2.1.2). Catalysed by maleylacetoacetate isomerase: maiA (USDA257_c54110).
Step 5: 4-Fumarylacetoacetate <=> Acetoacetate + Fumarate. Acetoacetate + Fumarate <=> 4-Fumarylacetoacetate + H2O (R01364, EC 3.7.1.2). Catalysed by fumarylacetoacetate (FAA) hydrolase: USDA257_c54120.

Histidine degradation, histidine => N-formiminoglutamate => glutamate (module M00045, complete in this genome):
Step 1: L-Histidine <=> Urocanate. L-Histidine <=> Urocanate + Ammonia (R01168, EC 4.3.1.3). Catalysed by histidine ammonia-lyase: hutH1 (USDA257_c10390), hutH2 (USDA257_c51050).
Step 2: Urocanate <=> 4-Imidazolone-5-propanoate. 4-Imidazolone-5-propanoate <=> Urocanate + H2O (R02914, EC 4.2.1.49). Catalysed by urocanate hydratase: hutU (USDA257_c10370).
Step 3: 4-Imidazolone-5-propanoate <=> N-Formimino-L-glutamate. 4-Imidazolone-5-propanoate + H2O <=> N-Formimino-L-glutamate (R02288, EC 3.5.2.7). Catalysed by imidazolonepropionase: hutI (USDA257_c10400).
Step 4: N-Formimino-L-glutamate <=> N-Formyl-L-glutamate. N-Formimino-L-glutamate + H2O <=> N-Formyl-L-glutamate + Ammonia (R02286, EC 3.5.3.13). Catalysed by formimidoylglutamate deiminase: USDA257_c51010.
Step 5: N-Formyl-L-glutamate <=> L-Glutamate. N-Formyl-L-glutamate + H2O <=> Formate + L-Glutamate (R00525, EC 3.5.1.68). Catalysed by N-formylglutamate deformylase: USDA257_c10380.

Coenzyme A biosynthesis, pantothenate => CoA (module M00120, complete in this genome):
Step 1: Pantothenate <=> D-4'-Phosphopantothenate. ATP + Pantothenate <=> ADP + D-4'-Phosphopantothenate (R03018, EC 2.7.1.33). Catalysed by type I pantothenate kinase: coaA (USDA257_c59120).
Step 2: D-4'-Phosphopantothenate <=> (R)-4'-Phosphopantothenoyl-L-cysteine. CTP + D-4'-Phosphopantothenate + L-Cysteine <=> CMP + Diphosphate + (R)-4'-Phosphopantothenoyl-L-cysteine (R04231, EC 6.3.2.5). Catalysed by phosphopantothenoylcysteine decarboxylase / phosphopantothenate---cysteine ligase: coaBC (USDA257_c62140).
Step 3: (R)-4'-Phosphopantothenoyl-L-cysteine <=> Pantetheine 4'-phosphate. (R)-4'-Phosphopantothenoyl-L-cysteine <=> Pantetheine 4'-phosphate + CO2 (R03269, EC 4.1.1.36). Catalysed by phosphopantothenoylcysteine decarboxylase / phosphopantothenate---cysteine ligase: coaBC.
Step 4: Pantetheine 4'-phosphate <=> Dephospho-CoA. ATP + Pantetheine 4'-phosphate <=> Diphosphate + Dephospho-CoA (R03035, EC 2.7.7.3). Catalysed by pantetheine-phosphate adenylyltransferase: coaD (USDA257_c40130).
Step 5: Dephospho-CoA <=> CoA. ATP + Dephospho-CoA <=> ADP + CoA (R00130, EC 2.7.1.24). Catalysed by dephospho-CoA kinase: coaE (USDA257_c58630).

Biotin biosynthesis, pimeloyl-ACP/CoA => biotin (module M00123, complete in this genome):
Step 1: Pimeloyl-[acyl-carrier protein] <=> 8-Amino-7-oxononanoate. Pimeloyl-[acyl-carrier protein] + L-Alanine <=> 8-Amino-7-oxononanoate + Acyl-carrier protein + CO2 (R10124, EC 2.3.1.47). Catalysed by 8-amino-7-oxononanoate synthase: bioF1 (USDA257_c29580), bioF2 (USDA257_c49420).
Step 2: New starting compound: Pimeloyl-CoA <=> 8-Amino-7-oxononanoate. Pimeloyl-CoA + L-Alanine <=> 8-Amino-7-oxononanoate + CoA + CO2 (R03210, EC 2.3.1.47). Catalysed by 8-amino-7-oxononanoate synthase: bioF1, bioF2.
Step 3: 8-Amino-7-oxononanoate <=> 7,8-Diaminononanoate. S-Adenosyl-L-methionine + 8-Amino-7-oxononanoate <=> S-Adenosyl-4-methylthio-2-oxobutanoate + 7,8-Diaminononanoate (R03231, EC 2.6.1.62). Catalysed by adenosylmethionine---8-amino-7-oxononanoate aminotransferase: bioA (USDA257_c49400).
Step 4: 7,8-Diaminononanoate <=> Dethiobiotin. ATP + 7,8-Diaminononanoate + CO2 <=> ADP + Orthophosphate + Dethiobiotin (R03182, EC 6.3.3.3). Catalysed by dethiobiotin synthetase: bioD (USDA257_c49410).
Step 5: Dethiobiotin <=> Biotin. Dethiobiotin + Sulfur donor + 2 S-Adenosyl-L-methionine + 2 e- + 2 H+ <=> Biotin + 2 L-Methionine + 2 5'-Deoxyadenosine (R01078, EC 2.8.1.6). Catalysed by biotin synthase: bioB (USDA257_c49430).

Galactonate degradation, De Ley-Doudoroff pathway, galactonate => glycerate-3P (module M00552, complete in this genome):
Step 1: D-Galactonate <=> 2-Dehydro-3-deoxy-D-galactonate. D-Galactonate <=> 2-Dehydro-3-deoxy-D-galactonate + H2O (R03033, EC 4.2.1.6). Catalysed by galactonate dehydratase: dgoD2 (USDA257_c25580), dgoD3 (USDA257_c25590).
Step 2: 2-Dehydro-3-deoxy-D-galactonate <=> 2-Dehydro-3-deoxy-6-phospho-D-galactonate. ATP + 2-Dehydro-3-deoxy-D-galactonate <=> ADP + 2-Dehydro-3-deoxy-6-phospho-D-galactonate (R03387, EC 2.7.1.58). Catalysed by 2-dehydro-3-deoxygalactonokinase: dgoK (USDA257_c05360).
Step 3: 2-Dehydro-3-deoxy-6-phospho-D-galactonate <=> D-Glyceraldehyde 3-phosphate. 2-Dehydro-3-deoxy-6-phospho-D-galactonate <=> Pyruvate + D-Glyceraldehyde 3-phosphate (R01064, EC 4.1.2.21). Catalysed by 2-dehydro-3-deoxyphosphogalactonate aldolase: dgoA (USDA257_c05350).
Step 4: D-Glyceraldehyde 3-phosphate <=> 3-Phospho-D-glyceroyl phosphate. Reaction R01061 (gap), as in step 3 of module M00165.
Step 5: 3-Phospho-D-glyceroyl phosphate <=> 3-Phospho-D-glycerate. Reaction R01512 (pgk), as in step 2 of module M00165.

Molybdenum cofactor biosynthesis, GTP => molybdenum cofactor (module M00880, complete in this genome):
Step 1: GTP <=> (8S)-3',8-Cyclo-7,8-dihydroguanosine 5'-triphosphate. GTP + S-Adenosyl-L-methionine + Reduced acceptor <=> (8S)-3',8-Cyclo-7,8-dihydroguanosine 5'-triphosphate + 5'-Deoxyadenosine + L-Methionine + Acceptor (R09394, EC 4.1.99.22). Catalysed by GTP 3',8-cyclase: moaA (USDA257_c41390).
Step 2: (8S)-3',8-Cyclo-7,8-dihydroguanosine 5'-triphosphate <=> Precursor Z. (8S)-3',8-Cyclo-7,8-dihydroguanosine 5'-triphosphate + H2O <=> Precursor Z + Diphosphate (R11372, EC 4.6.1.17). Catalysed by cyclic pyranopterin monophosphate synthase: moaC (USDA257_c36750).
Step 3: Precursor Z <=> Molybdopterin. Precursor Z + 2 Thiocarboxy-[sulfur-carrier protein] <=> Molybdopterin + 2 Sulfur-carrier protein (R09395, EC 2.8.1.12). Catalysed by molybdopterin synthase catalytic subunit: moaE (USDA257_c08900).
Step 4: Molybdopterin <=> Adenylated molybdopterin. ATP + Molybdopterin <=> Diphosphate + Adenylated molybdopterin (R09726, EC 2.7.7.75). Catalysed by molybdopterin adenylyltransferase: moaB (USDA257_c05530).
Step 5: Adenylated molybdopterin <=> Molybdoenzyme molybdenum cofactor. Adenylated molybdopterin + Molybdate <=> Molybdoenzyme molybdenum cofactor + AMP + H2O (R09735, EC 2.10.1.1). Catalysed by molybdopterin molybdotransferase: moeA (USDA257_c36740).

Methionine degradation (module M00035, complete in this genome):
Step 1: L-Methionine <=> S-Adenosyl-L-methionine. Orthophosphate + Diphosphate + S-Adenosyl-L-methionine <=> ATP + L-Methionine + H2O (R00177, EC 2.5.1.6). Catalysed by S-adenosylmethionine synthetase: metK (USDA257_c00490).
Step 2: S-Adenosyl-L-methionine <=> S-Adenosyl-L-homocysteine. S-Adenosyl-L-methionine + DNA cytosine <=> S-Adenosyl-L-homocysteine + 5-Methylcytosine in DNA (R04858, EC 2.1.1.37). Catalysed by DNA (cytosine-5)-methyltransferase 1: USDA257_c39100.
Step 3: S-Adenosyl-L-homocysteine <=> L-Homocysteine. S-Adenosyl-L-homocysteine + H2O <=> Adenosine + L-Homocysteine (R00192, EC 3.13.2.1). Catalysed by adenosylhomocysteinase: ahcY (USDA257_c59000).
Step 4: L-Serine + L-Homocysteine <=> L-Cystathionine. L-Serine + L-Homocysteine <=> L-Cystathionine + H2O (R01290, EC 4.2.1.22). Catalysed by cystathionine beta-synthase: USDA257_c24040.

Adenine ribonucleotide biosynthesis, IMP => ADP,ATP (module M00049, complete in this genome):
Step 1: IMP <=> N6-(1,2-Dicarboxyethyl)-AMP. GTP + IMP + L-Aspartate <=> GDP + Orthophosphate + N6-(1,2-Dicarboxyethyl)-AMP (R01135, EC 6.3.4.4). Catalysed by adenylosuccinate synthase: purA (USDA257_c51880).
Step 2: N6-(1,2-Dicarboxyethyl)-AMP <=> AMP. N6-(1,2-Dicarboxyethyl)-AMP <=> Fumarate + AMP (R01083, EC 4.3.2.2). Catalysed by adenylosuccinate lyase: purB.
Step 3: AMP <=> ADP. ATP + AMP <=> 2 ADP (R00127, EC 2.7.4.3). Catalysed by adenylate kinase: adk (USDA257_c34110).
Step 4: ADP <=> ATP. ATP + NDP <=> ADP + Nucleoside triphosphate (R00331, EC 2.7.4.6). Catalysed by nucleoside-diphosphate kinase: ndk.

C1-unit interconversion, prokaryotes (module M00140, complete in this genome):
Step 1: Tetrahydrofolate <=> 5,10-Methylenetetrahydrofolate. Reaction R00945 (glyA), as in step 4 of module M00975.
Step 2: 5,10-Methylenetetrahydrofolate <=> 5,10-Methenyltetrahydrofolate. 5,10-Methylenetetrahydrofolate + NADP+ <=> 5,10-Methenyltetrahydrofolate + NADPH (R01220, EC 1.5.1.5). Catalysed by methylenetetrahydrofolate dehydrogenase (NADP+) / methenyltetrahydrofolate cyclohydrolase: folD1 (USDA257_c03420), folD2 (USDA257_c17590).
Step 3: 5,10-Methenyltetrahydrofolate <=> 10-Formyltetrahydrofolate. 5,10-Methenyltetrahydrofolate + H2O <=> 10-Formyltetrahydrofolate + H+ (R01655, EC 3.5.4.9). Catalysed by methylenetetrahydrofolate dehydrogenase (NADP+) / methenyltetrahydrofolate cyclohydrolase: folD1, folD2.
Step 4: 10-Formyltetrahydrofolate <=> Tetrahydrofolate. Tetrahydrofolate + Formate + ATP <=> ADP + Orthophosphate + 10-Formyltetrahydrofolate (R00943, EC 6.3.4.3). Catalysed by formate--tetrahydrofolate ligase: fhs (USDA257_c47220).

Entner-Doudoroff pathway, glucose-6P => glyceraldehyde-3P + pyruvate (module M00008, complete in this genome):
Step 1: beta-D-Glucose 6-phosphate <=> D-Glucono-1,5-lactone 6-phosphate. Reaction R02736 (zwf), as in step 1 of module M00004.
Step 2: D-Glucono-1,5-lactone 6-phosphate <=> 6-Phospho-D-gluconate. Reaction R02035 (pgl), as in step 2 of module M00004.
Step 3: 6-Phospho-D-gluconate <=> 2-Dehydro-3-deoxy-6-phospho-D-gluconate. 6-Phospho-D-gluconate <=> 2-Dehydro-3-deoxy-6-phospho-D-gluconate + H2O (R02036, EC 4.2.1.12). Catalysed by phosphogluconate dehydratase: edd (USDA257_c03520).
Step 4: 2-Dehydro-3-deoxy-6-phospho-D-gluconate <=> D-Glyceraldehyde 3-phosphate + Pyruvate (R05605, EC 4.1.2.14). Catalysed by 2-dehydro-3-deoxyphosphogluconate aldolase / (4S)-4-hydroxy-2-oxoglutarate aldolase: eda (USDA257_c53500).

Glycine cleavage system (module M00621, complete in this genome):
Step 1: Glycine + Lipoylprotein <=> [Protein]-S8-aminomethyldihydrolipoyllysine + CO2 (R03425, EC 1.4.4.2). Catalysed by glycine cleavage system P protein (glycine dehydrogenase): gcvP (USDA257_c38070).
Step 2: [Protein]-S8-aminomethyldihydrolipoyllysine + Tetrahydrofolate <=> Dihydrolipoylprotein + 5,10-Methylenetetrahydrofolate + Ammonia (R04125, EC 2.1.2.10). Catalysed by glycine cleavage system T protein (aminomethyltransferase): gcvT3 (USDA257_c38090).
Step 3: Dihydrolipoylprotein <=> Lipoylprotein. Dihydrolipoylprotein + NAD+ <=> Lipoylprotein + NADH + H+ (R03815, EC 1.8.1.4). Catalysed by dihydrolipoyl dehydrogenase: lpdA1, lpd3, lpdA2, lpdV, lpd.
Step 4: From the substrate of step 2: Glycine + Tetrahydrofolate <=> Ammonia + 5,10-Methylenetetrahydrofolate. Glycine + Tetrahydrofolate + NAD+ <=> 5,10-Methylenetetrahydrofolate + Ammonia + CO2 + NADH + H+ (R01221, EC 1.4.1.27). Catalysed by glycine cleavage system P protein (glycine dehydrogenase): gcvP; dihydrolipoyl dehydrogenase: lpdA1, lpd3, lpdA2, lpdV, lpd; glycine cleavage system T protein (aminomethyltransferase): gcvT3; glycine cleavage system H protein: gcvH (USDA257_c38080).

Catechol ortho-cleavage, catechol => 3-oxoadipate (module M00568, complete in this genome):
Step 1: Catechol <=> cis,cis-Muconate. Catechol + Oxygen <=> cis,cis-Muconate (R00817, EC 1.13.11.1). Catalysed by catechol 1,2-dioxygenase: catA (USDA257_c54460), chqB (USDA257_c56390).
Step 2: cis,cis-Muconate <=> (S)-5-Oxo-2,5-dihydrofuran-2-acetate (R06989, EC 5.5.1.1). Catalysed by muconate cycloisomerase: catB (USDA257_c54480).
Step 3: (S)-5-Oxo-2,5-dihydrofuran-2-acetate <=> 2-Oxo-2,3-dihydrofuran-5-acetate (R06990, EC 5.3.3.4). Catalysed by muconolactone D-isomerase: catC (USDA257_c54470).
Step 4: 2-Oxo-2,3-dihydrofuran-5-acetate <=> 3-Oxoadipate. 2-Oxo-2,3-dihydrofuran-5-acetate + H2O <=> 3-Oxoadipate (R02991, EC 3.1.1.24). Catalysed by 3-oxoadipate enol-lactonase: catD (USDA257_c15910), pcaD (USDA257_c54400).

Leucine biosynthesis, 2-oxoisovalerate => 2-oxoisocaproate (module M00432, complete in this genome):
Step 1: 3-Methyl-2-oxobutanoic acid + Acetyl-CoA <=> alpha-Isopropylmalate. alpha-Isopropylmalate + CoA <=> Acetyl-CoA + 3-Methyl-2-oxobutanoic acid + H2O (R01213, EC 2.3.3.13). Catalysed by 2-isopropylmalate synthase: USDA257_c08400, leuA (USDA257_c47090).
Step 2: alpha-Isopropylmalate => (2R,3S)-3-Isopropylmalate. alpha-Isopropylmalate <=> 2-Isopropylmaleate + H2O (R03968, EC 4.2.1.33). Catalysed by 3-isopropylmalate/(R)-2-methylmalate dehydratase large subunit: leuC (USDA257_c57760); 3-isopropylmalate/(R)-2-methylmalate dehydratase small subunit: leuD (USDA257_c57020). Then: (2R,3S)-3-Isopropylmalate <=> 2-Isopropylmaleate + H2O (R04001, EC 4.2.1.33). Catalysed by 3-isopropylmalate/(R)-2-methylmalate dehydratase large subunit: leuC; 3-isopropylmalate/(R)-2-methylmalate dehydratase small subunit: leuD.
Step 3: (2R,3S)-3-Isopropylmalate <=> 4-Methyl-2-oxopentanoate. (2R,3S)-3-Isopropylmalate + NAD+ <=> (2S)-2-Isopropyl-3-oxosuccinate + NADH + H+ (R04426, EC 1.1.1.85). Catalysed by 3-isopropylmalate dehydrogenase: leuB (USDA257_c58260). Then: 4-Methyl-2-oxopentanoate + CO2 <=> (2S)-2-Isopropyl-3-oxosuccinate (R01652). Non-enzymatic.

Fatty acid biosynthesis, initiation (module M00082, complete in this genome):
Step 1: Acetyl-CoA <=> Malonyl-CoA. ATP + Acetyl-CoA + HCO3- <=> ADP + Orthophosphate + Malonyl-CoA (R00742, EC 6.4.1.2). Catalysed by acetyl-CoA carboxylase, biotin carboxylase subunit: accC (USDA257_c33570); acetyl-CoA carboxylase carboxyl transferase subunit alpha: accA (USDA257_c50880); acetyl-CoA carboxylase carboxyl transferase subunit beta: accD (USDA257_c58920); acetyl-CoA carboxylase biotin carboxyl carrier protein: accB (USDA257_c33580); acetyl-CoA/propionyl-CoA/long-chain acyl-CoA carboxylase, biotin carboxylase, biotin carboxyl carrier protein: bccA1 (USDA257_c17430), bccA2 (USDA257_c17780), bccA3 (USDA257_c25160).
Step 2: Malonyl-CoA <=> Malonyl-[acyl-carrier protein]. Malonyl-CoA + Acyl-carrier protein <=> CoA + Malonyl-[acyl-carrier protein] (R01626, EC 2.3.1.39). Catalysed by [acyl-carrier-protein] S-malonyltransferase: fabD (USDA257_c08640).
Step 3: From the substrate of step 1: Acetyl-CoA <=> Acetyl-[acyl-carrier protein]. Reaction R01624. No gene is listed for this step.
Step 4: Acetyl-[acyl-carrier protein] + Malonyl-[acyl-carrier protein] <=> Acetoacetyl-[acp]. Reaction R04355 (USDA257_c28490, fabB, fabF1, fabF2, fabF3, USDA257_c42190), as in step 1 of module M00083.
  Alternative to steps 3-4: Acetyl-CoA + Malonyl-[acyl-carrier protein] <=> Acetoacetyl-[acp]. Acetyl-CoA + Malonyl-[acyl-carrier protein] <=> Acetoacetyl-[acp] + CoA + CO2 (R10707, EC 2.3.1.180). Catalysed by 3-oxoacyl-[acyl-carrier-protein] synthase III: fabH1 (USDA257_c09470), fabH2 (USDA257_c49390).

Lipoic acid biosynthesis, plants and bacteria, octanoyl-ACP => dihydrolipoyl-E2/H (module M00881, complete in this genome):
Step 1: Octanoyl-[acp] <=> [Lipoyl-carrier protein E2]-N6-octanoyl-L-lysine. Octanoyl-[acp] + Lipoyl-carrier protein E2 <=> [Lipoyl-carrier protein E2]-N6-octanoyl-L-lysine + Acyl-carrier protein (R12427, EC 2.3.1.181). Catalysed by lipoyl(octanoyl) transferase: lipB1 (USDA257_c34300).
Step 2: [Lipoyl-carrier protein E2]-N6-octanoyl-L-lysine <=> Enzyme N6-(dihydrolipoyl)lysine. [Lipoyl-carrier protein E2]-N6-octanoyl-L-lysine + [Fe-S] cluster scaffold protein carrying a [4Fe-4S]2+ cluster + 2 S-Adenosyl-L-methionine + 2 Reduced [2Fe-2S] ferredoxin + 8 H+ <=> Enzyme N6-(dihydrolipoyl)lysine + [Fe-S] cluster scaffold protein + 2 Hydrogen sulfide + 4 Fe2+ + 2 L-Methionine + 2 5'-Deoxyadenosine + 2 Oxidized [2Fe-2S] ferredoxin (R12423, EC 2.8.1.8). Catalysed by lipoyl synthase: lipA2 (USDA257_c17680), lipA3 (USDA257_c34880).
Step 3: From the substrate of step 1: Octanoyl-[acp] <=> [Glycine cleavage system H]-N6-octanoyl-L-lysine. Octanoyl-[acp] + Glycine cleavage system H <=> [Glycine cleavage system H]-N6-octanoyl-L-lysine + Acyl-carrier protein (R12428, EC 2.3.1.181). Catalysed by lipoyl(octanoyl) transferase: lipB1.
Step 4: [Glycine cleavage system H]-N6-octanoyl-L-lysine <=> Dihydrolipoylprotein. [Glycine cleavage system H]-N6-octanoyl-L-lysine + [Fe-S] cluster scaffold protein carrying a [4Fe-4S]2+ cluster + 2 S-Adenosyl-L-methionine + 2 Reduced [2Fe-2S] ferredoxin + 8 H+ <=> Dihydrolipoylprotein + [Fe-S] cluster scaffold protein + 2 Hydrogen sulfide + 4 Fe2+ + 2 L-Methionine + 2 5'-Deoxyadenosine + 2 Oxidized [2Fe-2S] ferredoxin (R12424, EC 2.8.1.8). Catalysed by lipoyl synthase: lipA2, lipA3.

Guanine ribonucleotide degradation, GMP => Urate (module M00959, complete in this genome):
Step 1: GMP <=> Guanosine. GMP + H2O <=> Guanosine + Orthophosphate (R01227, EC 3.1.3.5). Catalysed by 5'/3'-nucleotidase: surE; 5'-nucleotidase / UDP-sugar diphosphatase: yfkN2.
Step 2: Guanosine <=> Guanine. Guanosine + Orthophosphate <=> Guanine + alpha-D-Ribose 1-phosphate (R02147, EC 2.4.2.1). Catalysed by purine-nucleoside phosphorylase: punA; purine-nucleoside/S-methyl-5'-thioadenosine phosphorylase / adenosine deaminase: USDA257_c46740.
Step 3: Guanine <=> Xanthine. Guanine + H2O <=> Xanthine + Ammonia (R01676, EC 3.5.4.3). Catalysed by guanine deaminase: guaD1 (USDA257_c09860), guaD2 (USDA257_c47520).
Step 4: Xanthine <=> Urate. Reaction R02103 (yagR1, yagR2, yagS1, yagS2, xdhB, hcrC, hcrA1, xdhA, yagT1, yagT2), as in step 7 of module M00958.

Ectoine degradation, ectoine => aspartate (module M00919, complete in this genome):
Step 1: Ectoine <=> N(alpha)-Acetyl-L-2,4-diaminobutyrate. Ectoine + H2O <=> N(alpha)-Acetyl-L-2,4-diaminobutyrate (R09800, EC 3.5.4.44). Catalysed by ectoine hydrolase: USDA257_c31390.
Step 2: N(alpha)-Acetyl-L-2,4-diaminobutyrate <=> L-2,4-Diaminobutanoate. N(alpha)-Acetyl-L-2,4-diaminobutyrate + H2O <=> L-2,4-Diaminobutanoate + Acetate (R09801, EC 3.5.1.125). Catalysed by N2-acetyl-L-2,4-diaminobutanoate deacetylase: USDA257_c31400.
Step 3: L-2,4-Diaminobutanoate <=> L-Aspartate 4-semialdehyde. L-Glutamate + L-Aspartate 4-semialdehyde <=> 2-Oxoglutarate + L-2,4-Diaminobutanoate (R06977, EC 2.6.1.76). Catalysed by L-2,4-diaminobutyrate transaminase: USDA257_c31270.
Step 4: L-Aspartate 4-semialdehyde <=> L-Aspartate. L-Aspartate 4-semialdehyde + NAD+ + H2O <=> L-Aspartate + NADH + H+ (R09805, EC 1.2.1.-). Catalysed by aspartate-semialdehyde dehydrogenase: gabD6 (USDA257_c31280).

Serine biosynthesis, glycerate-3P => serine (module M00020, complete in this genome):
Step 1: 3-Phospho-D-glycerate <=> 3-Phosphonooxypyruvate. 3-Phospho-D-glycerate + NAD+ <=> 3-Phosphonooxypyruvate + NADH + H+ (R01513, EC 1.1.1.95). Catalysed by D-3-phosphoglycerate dehydrogenase / 2-oxoglutarate reductase: serA1 (USDA257_c12960), serA2 (USDA257_c17210), serA4 (USDA257_c51900).
Step 2: 3-Phosphonooxypyruvate <=> O-Phospho-L-serine. O-Phospho-L-serine + 2-Oxoglutarate <=> 3-Phosphonooxypyruvate + L-Glutamate (R04173, EC 2.6.1.52). Catalysed by phosphoserine aminotransferase: serC (USDA257_c51910).
Step 3: O-Phospho-L-serine <=> L-Serine. O-Phospho-L-serine + H2O <=> L-Serine + Orthophosphate (R00582, EC 3.1.3.3). Catalysed by phosphoserine phosphatase: USDA257_c44380.

Phenylalanine biosynthesis, chorismate => phenylpyruvate => phenylalanine (module M00024, complete in this genome):
Step 1: Chorismate <=> Prephenate (R01715, EC 5.4.99.5). Catalysed by chorismate mutase: pheAa (USDA257_c57670).
Step 2: Prephenate <=> Phenylpyruvate. Prephenate <=> Phenylpyruvate + H2O + CO2 (R01373, EC 4.2.1.51, 4.2.1.91). Catalysed by cyclohexadienyl dehydratase: pheC (USDA257_c22150); prephenate dehydratase: pheA (USDA257_c60500).
Step 3: Phenylpyruvate <=> L-Phenylalanine. L-Phenylalanine + 2-Oxoglutarate <=> Phenylpyruvate + L-Glutamate (R00694, EC 2.6.1.1, 2.6.1.57, 2.6.1.9). Catalysed by aspartate aminotransferase: aatB1, aatA, aatB2; histidinol-phosphate aminotransferase: hisC1, hisC2, hisC3; aromatic-amino-acid transaminase: tatA2.

Tyrosine biosynthesis, chorismate => arogenate => tyrosine (module M00040, complete in this genome):
Step 1: Chorismate <=> Prephenate. Reaction R01715 (pheAa), as in step 1 of module M00024.
Step 2: Prephenate <=> L-Arogenate. Oxaloacetate + L-Arogenate <=> L-Aspartate + Prephenate (R01731, EC 2.6.1.57). Catalysed by aromatic-amino-acid transaminase: tatA2.
Step 3: L-Arogenate <=> L-Tyrosine. L-Arogenate + NAD+ <=> L-Tyrosine + CO2 + NADH + H+ (R00732, EC 1.3.1.43). Catalysed by cyclohexadieny/prephenate dehydrogenase: tyrC (USDA257_c50690).

Proline biosynthesis, glutamate => proline (module M00015, complete in this genome):
Step 1: L-Glutamate <=> L-Glutamyl 5-phosphate. ATP + L-Glutamate <=> ADP + L-Glutamyl 5-phosphate (R00239, EC 2.7.2.11). Catalysed by glutamate 5-kinase: proB (USDA257_c56790).
Step 2: L-Glutamyl 5-phosphate <=> L-Glutamate 5-semialdehyde. L-Glutamate 5-semialdehyde + Orthophosphate + NADP+ <=> L-Glutamyl 5-phosphate + NADPH + H+ (R03313, EC 1.2.1.41). Catalysed by glutamate-5-semialdehyde dehydrogenase: proA (USDA257_c56800).
Step 3: L-Glutamate 5-semialdehyde <=> (S)-1-Pyrroline-5-carboxylate. L-Glutamate 5-semialdehyde <=> (S)-1-Pyrroline-5-carboxylate + H2O (R03314). Non-enzymatic.
Step 4: (S)-1-Pyrroline-5-carboxylate <=> L-Proline. L-Proline + NADP+ <=> (S)-1-Pyrroline-5-carboxylate + NADPH + H+ (R01251, EC 1.5.1.2). Catalysed by pyrroline-5-carboxylate reductase: proC1 (USDA257_c25780), proC3 (USDA257_c46690).

Propanoyl-CoA metabolism, propanoyl-CoA => succinyl-CoA (module M00741, complete in this genome):
Step 1: Propanoyl-CoA <=> (S)-Methylmalonyl-CoA. ATP + Propanoyl-CoA + HCO3- <=> ADP + Orthophosphate + (S)-Methylmalonyl-CoA (R01859, EC 6.4.1.3). Catalysed by propionyl-CoA carboxylase alpha subunit: accA11 (USDA257_c15600); propionyl-CoA carboxylase beta subunit: pccB (USDA257_c15580); acetyl-CoA/propionyl-CoA/long-chain acyl-CoA carboxylase, biotin carboxylase, biotin carboxyl carrier protein: bccA1, bccA2, bccA3.
Step 2: (S)-Methylmalonyl-CoA <=> (R)-Methylmalonyl-CoA. (R)-Methylmalonyl-CoA <=> (S)-Methylmalonyl-CoA (R02765, EC 5.1.99.1). Catalysed by methylmalonyl-CoA/ethylmalonyl-CoA epimerase: USDA257_c33150.
Step 3: (R)-Methylmalonyl-CoA <=> Succinyl-CoA (R00833, EC 5.4.99.2). Catalysed by methylmalonyl-CoA mutase: bhbA (USDA257_c15610).

UDP-Glc biosynthesis, Glc => UDP-Glc (module M00549, complete in this genome):
Step 1: alpha-D-Glucose <=> alpha-D-Glucose 6-phosphate. ATP + alpha-D-Glucose <=> ADP + alpha-D-Glucose 6-phosphate (R01786, EC 2.7.1.2). Catalysed by glucokinase: glk (USDA257_c59860).
Step 2: alpha-D-Glucose 6-phosphate <=> D-Glucose 1-phosphate. D-Glucose 1-phosphate <=> alpha-D-Glucose 6-phosphate (R00959, EC 5.4.2.2). Catalysed by phosphoglucomutase: pgm (USDA257_c53150); phosphomannomutase / phosphoglucomutase: algC (USDA257_c11080).
Step 3: D-Glucose 1-phosphate <=> UDP-glucose. UTP + D-Glucose 1-phosphate <=> Diphosphate + UDP-glucose (R00289, EC 2.7.7.9). Catalysed by UTP--glucose-1-phosphate uridylyltransferase: exoN1 (USDA257_c13900), exoN2 (USDA257_c52780).

Betaine biosynthesis, choline => betaine (module M00555, complete in this genome):
Step 1: Choline <=> Betaine aldehyde. Choline + Acceptor <=> Betaine aldehyde + Reduced acceptor (R01025, EC 1.1.99.1). Catalysed by choline dehydrogenase: betA (USDA257_c06730).
Step 2: Betaine aldehyde <=> Betaine. Betaine aldehyde + NAD+ + H2O <=> Betaine + NADH + 2 H+ (R02565, EC 1.2.1.8). Catalysed by betaine-aldehyde dehydrogenase: betB (USDA257_c06740), dhaS3 (USDA257_c24430), gbsA (USDA257_c25880). Alternatively: Betaine aldehyde + NADP+ + H2O <=> Betaine + NADPH + 2 H+ (R02566, EC 1.2.1.8). Catalysed by betaine-aldehyde dehydrogenase: betB, dhaS3, gbsA.

Assimilatory nitrate reduction, nitrate => ammonia (module M00531, complete in this genome):
Step 1: Nitrate <=> Nitrite. Reaction R00798 (nasA, napA, napB), as in step 1 of module M00529.
